# Fatty acid metabolism - Campylobacter porcelli
KEGG pathway camy01212
Organism: Campylobacter porcelli (Prokaryotes > Bacteria > Campylobacterota > Campylobacter)
Projected from a reference pathway through KEGG orthologs, so not all of it need apply to this organism.
Class: Pathway map

Fatty acid biosynthesis, elongation (module M00083, complete in this genome)
Step 1: Acetyl-[acyl-carrier protein] + Malonyl-[acyl-carrier protein] => Acetoacetyl-[acp]. Acetyl-[acyl-carrier protein] + Malonyl-[acyl-carrier protein] <=> Acetoacetyl-[acp] + CO2 + Acyl-carrier protein (R04355, EC 2.3.1.179). Catalysed by 3-oxoacyl-[acyl-carrier-protein] synthase II: fabF (CSUIS_1254).
Step 2: Acetoacetyl-[acp] => (3R)-3-Hydroxybutanoyl-[acyl-carrier protein]. (3R)-3-Hydroxybutanoyl-[acyl-carrier protein] + NADP+ <=> Acetoacetyl-[acp] + NADPH + H+ (R04533, EC 1.1.1.100). Catalysed by 3-oxoacyl-[acyl-carrier protein] reductase: fabG (CSUIS_1252), CSUIS_1507.
Step 3: (3R)-3-Hydroxybutanoyl-[acyl-carrier protein] => But-2-enoyl-[acyl-carrier protein]. (3R)-3-Hydroxybutanoyl-[acyl-carrier protein] <=> But-2-enoyl-[acyl-carrier protein] + H2O (R04428, EC 4.2.1.59). Catalysed by 3-hydroxyacyl-[acyl-carrier-protein] dehydratase: fabZ (CSUIS_0223).
Step 4: But-2-enoyl-[acyl-carrier protein] => Butyryl-[acp]. Butyryl-[acp] + NAD+ <=> But-2-enoyl-[acyl-carrier protein] + NADH + H+ (R04429, EC 1.3.1.9). Catalysed by enoyl-[acyl-carrier protein] reductase I: fabI (CSUIS_0372). Alternatively: Butyryl-[acp] + NADP+ <=> But-2-enoyl-[acyl-carrier protein] + NADPH + H+ (R04430, EC 1.3.1.10). Catalysed by enoyl-[acyl-carrier protein] reductase I: fabI.
Step 5: Butyryl-[acp] + Malonyl-[acyl-carrier protein] => 3-Oxohexanoyl-[acp]. Butyryl-[acp] + Malonyl-[acyl-carrier protein] <=> 3-Oxohexanoyl-[acp] + CO2 + Acyl-carrier protein (R04952, EC 2.3.1.179). Catalysed by 3-oxoacyl-[acyl-carrier-protein] synthase II: fabF.
Step 6: 3-Oxohexanoyl-[acp] => (3R)-3-Hydroxyhexanoyl-[acyl-carrier protein]. (3R)-3-Hydroxyhexanoyl-[acyl-carrier protein] + NADP+ <=> 3-Oxohexanoyl-[acp] + NADPH + H+ (R04953, EC 1.1.1.100). Catalysed by 3-oxoacyl-[acyl-carrier protein] reductase: fabG, CSUIS_1507.
Step 7: (3R)-3-Hydroxyhexanoyl-[acyl-carrier protein] => trans-Hex-2-enoyl-[acp]. (3R)-3-Hydroxyhexanoyl-[acyl-carrier protein] <=> trans-Hex-2-enoyl-[acp] + H2O (R04954, EC 4.2.1.59). Catalysed by 3-hydroxyacyl-[acyl-carrier-protein] dehydratase: fabZ.
Step 8: trans-Hex-2-enoyl-[acp] => Hexanoyl-[acp]. Hexanoyl-[acp] + NAD+ <=> trans-Hex-2-enoyl-[acp] + NADH + H+ (R04955, EC 1.3.1.9). Catalysed by enoyl-[acyl-carrier protein] reductase I: fabI. Alternatively: Hexanoyl-[acp] + NADP+ <=> trans-Hex-2-enoyl-[acp] + NADPH + H+ (R04956, EC 1.3.1.10). Catalysed by enoyl-[acyl-carrier protein] reductase I: fabI.
Step 9: Hexanoyl-[acp] + Malonyl-[acyl-carrier protein] => 3-Oxooctanoyl-[acp]. Hexanoyl-[acp] + Malonyl-[acyl-carrier protein] <=> 3-Oxooctanoyl-[acp] + CO2 + Acyl-carrier protein (R04957, EC 2.3.1.179). Catalysed by 3-oxoacyl-[acyl-carrier-protein] synthase II: fabF.
Step 10: 3-Oxooctanoyl-[acp] => (3R)-3-Hydroxyoctanoyl-[acyl-carrier protein]. (3R)-3-Hydroxyoctanoyl-[acyl-carrier protein] + NADP+ <=> 3-Oxooctanoyl-[acp] + NADPH + H+ (R04536, EC 1.1.1.100). Catalysed by 3-oxoacyl-[acyl-carrier protein] reductase: fabG, CSUIS_1507.
Step 11: (3R)-3-Hydroxyoctanoyl-[acyl-carrier protein] => trans-Oct-2-enoyl-[acp]. (3R)-3-Hydroxyoctanoyl-[acyl-carrier protein] <=> trans-Oct-2-enoyl-[acp] + H2O (R04537, EC 4.2.1.59). Catalysed by 3-hydroxyacyl-[acyl-carrier-protein] dehydratase: fabZ.
Step 12: trans-Oct-2-enoyl-[acp] => Octanoyl-[acp]. Octanoyl-[acp] + NAD+ <=> trans-Oct-2-enoyl-[acp] + NADH + H+ (R04958, EC 1.3.1.9). Catalysed by enoyl-[acyl-carrier protein] reductase I: fabI. Alternatively: Octanoyl-[acp] + NADP+ <=> trans-Oct-2-enoyl-[acp] + NADPH + H+ (R04959, EC 1.3.1.10). Catalysed by enoyl-[acyl-carrier protein] reductase I: fabI.
Step 13: Octanoyl-[acp] + Malonyl-[acyl-carrier protein] => 3-Oxodecanoyl-[acp]. Octanoyl-[acp] + Malonyl-[acyl-carrier protein] <=> 3-Oxodecanoyl-[acp] + CO2 + Acyl-carrier protein (R04960, EC 2.3.1.179). Catalysed by 3-oxoacyl-[acyl-carrier-protein] synthase II: fabF.
Step 14: 3-Oxodecanoyl-[acp] => (3R)-3-Hydroxydecanoyl-[acyl-carrier protein]. (3R)-3-Hydroxydecanoyl-[acyl-carrier protein] + NADP+ <=> 3-Oxodecanoyl-[acp] + NADPH (R04534, EC 1.1.1.100). Catalysed by 3-oxoacyl-[acyl-carrier protein] reductase: fabG, CSUIS_1507.
Step 15: (3R)-3-Hydroxydecanoyl-[acyl-carrier protein] => trans-Dec-2-enoyl-[acp]. (3R)-3-Hydroxydecanoyl-[acyl-carrier protein] <=> trans-Dec-2-enoyl-[acp] + H2O (R04535, EC 4.2.1.59). Catalysed by 3-hydroxyacyl-[acyl-carrier-protein] dehydratase: fabZ.
Step 16: trans-Dec-2-enoyl-[acp] => Decanoyl-[acp]. Decanoyl-[acp] + NAD+ <=> trans-Dec-2-enoyl-[acp] + NADH + H+ (R04961, EC 1.3.1.9). Catalysed by enoyl-[acyl-carrier protein] reductase I: fabI. Alternatively: Decanoyl-[acp] + NADP+ <=> trans-Dec-2-enoyl-[acp] + NADPH + H+ (R04962, EC 1.3.1.10). Catalysed by enoyl-[acyl-carrier protein] reductase I: fabI.
Step 17: Decanoyl-[acp] + Malonyl-[acyl-carrier protein] => 3-Oxododecanoyl-[acp]. Decanoyl-[acp] + Malonyl-[acyl-carrier protein] <=> 3-Oxododecanoyl-[acp] + CO2 + Acyl-carrier protein (R04963, EC 2.3.1.179). Catalysed by 3-oxoacyl-[acyl-carrier-protein] synthase II: fabF.
Step 18: 3-Oxododecanoyl-[acp] => (3R)-3-Hydroxydodecanoyl-[acyl-carrier protein]. (3R)-3-Hydroxydodecanoyl-[acyl-carrier protein] + NADP+ <=> 3-Oxododecanoyl-[acp] + NADPH + H+ (R04964, EC 1.1.1.100). Catalysed by 3-oxoacyl-[acyl-carrier protein] reductase: fabG, CSUIS_1507.
Step 19: (3R)-3-Hydroxydodecanoyl-[acyl-carrier protein] => trans-Dodec-2-enoyl-[acp]. (3R)-3-Hydroxydodecanoyl-[acyl-carrier protein] <=> trans-Dodec-2-enoyl-[acp] + H2O (R04965, EC 4.2.1.59). Catalysed by 3-hydroxyacyl-[acyl-carrier-protein] dehydratase: fabZ.
Step 20: trans-Dodec-2-enoyl-[acp] => Dodecanoyl-[acyl-carrier protein]. Dodecanoyl-[acyl-carrier protein] + NAD+ <=> trans-Dodec-2-enoyl-[acp] + NADH + H+ (R04724, EC 1.3.1.9). Catalysed by enoyl-[acyl-carrier protein] reductase I: fabI. Alternatively: Dodecanoyl-[acyl-carrier protein] + NADP+ <=> trans-Dodec-2-enoyl-[acp] + NADPH + H+ (R04725, EC 1.3.1.10). Catalysed by enoyl-[acyl-carrier protein] reductase I: fabI.
Step 21: Dodecanoyl-[acyl-carrier protein] + Malonyl-[acyl-carrier protein] => 3-Oxotetradecanoyl-[acp]. Dodecanoyl-[acyl-carrier protein] + Malonyl-[acyl-carrier protein] <=> 3-Oxotetradecanoyl-[acp] + CO2 + Acyl-carrier protein (R04726, EC 2.3.1.179). Catalysed by 3-oxoacyl-[acyl-carrier-protein] synthase II: fabF.
Step 22: 3-Oxotetradecanoyl-[acp] => (3R)-3-Hydroxytetradecanoyl-[acyl-carrier protein]. (3R)-3-Hydroxytetradecanoyl-[acyl-carrier protein] + NADP+ <=> 3-Oxotetradecanoyl-[acp] + NADPH + H+ (R04566, EC 1.1.1.100). Catalysed by 3-oxoacyl-[acyl-carrier protein] reductase: fabG, CSUIS_1507.
Step 23: (3R)-3-Hydroxytetradecanoyl-[acyl-carrier protein] => trans-Tetradec-2-enoyl-[acp]. (3R)-3-Hydroxytetradecanoyl-[acyl-carrier protein] <=> trans-Tetradec-2-enoyl-[acp] + H2O (R04568, EC 4.2.1.59). Catalysed by 3-hydroxyacyl-[acyl-carrier-protein] dehydratase: fabZ.
Step 24: trans-Tetradec-2-enoyl-[acp] => Tetradecanoyl-[acp]. Tetradecanoyl-[acp] + NAD+ <=> trans-Tetradec-2-enoyl-[acp] + NADH + H+ (R04966, EC 1.3.1.9). Catalysed by enoyl-[acyl-carrier protein] reductase I: fabI. Alternatively: Tetradecanoyl-[acp] + NADP+ <=> trans-Tetradec-2-enoyl-[acp] + NADPH + H+ (R04967, EC 1.3.1.10). Catalysed by enoyl-[acyl-carrier protein] reductase I: fabI.
Step 25: Tetradecanoyl-[acp] + Malonyl-[acyl-carrier protein] => 3-Oxohexadecanoyl-[acp]. Tetradecanoyl-[acp] + Malonyl-[acyl-carrier protein] <=> 3-Oxohexadecanoyl-[acp] + CO2 + Acyl-carrier protein (R04968, EC 2.3.1.179). Catalysed by 3-oxoacyl-[acyl-carrier-protein] synthase II: fabF.
Step 26: 3-Oxohexadecanoyl-[acp] => (3R)-3-Hydroxypalmitoyl-[acyl-carrier protein]. (3R)-3-Hydroxypalmitoyl-[acyl-carrier protein] + NADP+ <=> 3-Oxohexadecanoyl-[acp] + NADPH + H+ (R04543, EC 1.1.1.100). Catalysed by 3-oxoacyl-[acyl-carrier protein] reductase: fabG, CSUIS_1507.
Step 27: (3R)-3-Hydroxypalmitoyl-[acyl-carrier protein] => trans-Hexadec-2-enoyl-[acp]. (3R)-3-Hydroxypalmitoyl-[acyl-carrier protein] <=> trans-Hexadec-2-enoyl-[acp] + H2O (R04544, EC 4.2.1.59). Catalysed by 3-hydroxyacyl-[acyl-carrier-protein] dehydratase: fabZ.
Step 28: trans-Hexadec-2-enoyl-[acp] => Hexadecanoyl-[acp]. Hexadecanoyl-[acp] + NAD+ <=> trans-Hexadec-2-enoyl-[acp] + NADH + H+ (R04969, EC 1.3.1.9). Catalysed by enoyl-[acyl-carrier protein] reductase I: fabI. Alternatively: Hexadecanoyl-[acp] + NADP+ <=> trans-Hexadec-2-enoyl-[acp] + NADPH + H+ (R04970, EC 1.3.1.10). Catalysed by enoyl-[acyl-carrier protein] reductase I: fabI.

Fatty acid biosynthesis, initiation (module M00082, complete in this genome)
Step 1: Acetyl-CoA => Malonyl-CoA. ATP + Acetyl-CoA + HCO3- <=> ADP + Orthophosphate + Malonyl-CoA (R00742, EC 6.4.1.2). Catalysed by acetyl-CoA carboxylase, biotin carboxylase subunit: accC (CSUIS_0260); acetyl-CoA carboxylase carboxyl transferase subunit alpha: accA (CSUIS_1255); acetyl-CoA carboxylase carboxyl transferase subunit beta: accD (CSUIS_0179); acetyl-CoA carboxylase biotin carboxyl carrier protein: accB (CSUIS_0259).
Step 2: Malonyl-CoA => Malonyl-[acyl-carrier protein]. Malonyl-CoA + Acyl-carrier protein <=> CoA + Malonyl-[acyl-carrier protein] (R01626, EC 2.3.1.39). Catalysed by [acyl-carrier-protein] S-malonyltransferase: fabD (CSUIS_1295).
Step 3: From the substrate of step 1: Acetyl-CoA => Acetyl-[acyl-carrier protein]. Reaction R01624. No gene is listed for this step.
Step 4: Acetyl-[acyl-carrier protein] + Malonyl-[acyl-carrier protein] => Acetoacetyl-[acp]. Reaction R04355 (fabF), as in step 1 of module M00083.
* Alternative to steps 3-4: Acetyl-CoA + Malonyl-[acyl-carrier protein] => Acetoacetyl-[acp]. Acetyl-CoA + Malonyl-[acyl-carrier protein] <=> Acetoacetyl-[acp] + CoA + CO2 (R10707, EC 2.3.1.180). Catalysed by 3-oxoacyl-[acyl-carrier-protein] synthase III: CSUIS_0479, fabH (CSUIS_1408).

Further reactions
* Hexadecanoic acid => Palmitoyl-CoA. ATP + Hexadecanoic acid + CoA <=> AMP + Palmitoyl-CoA + Diphosphate (R01280, EC 6.2.1.3). Catalysed by long-chain-fatty-acid---CoA ligase: CSUIS_1506.
* Hexadecanoyl-[acp] => 3-Oxostearoyl-[acp]. Hexadecanoyl-[acp] + Malonyl-[acyl-carrier protein] <=> 3-Oxostearoyl-[acp] + Acyl-carrier protein + CO2 (R07762, EC 2.3.1.179). Catalysed by 3-oxoacyl-[acyl-carrier-protein] synthase II: fabF.
* 3-Oxostearoyl-[acp] => (3R)-3-Hydroxyoctadecanoyl-[acyl-carrier protein]. 3-Oxostearoyl-[acp] + NADPH + H+ <=> (3R)-3-Hydroxyoctadecanoyl-[acyl-carrier protein] + NADP+ (R07763, EC 1.1.1.100). Catalysed by 3-oxoacyl-[acyl-carrier protein] reductase: fabG, CSUIS_1507.
* (3R)-3-Hydroxyoctadecanoyl-[acyl-carrier protein] => (2E)-Octadecenoyl-[acp]. (3R)-3-Hydroxyoctadecanoyl-[acyl-carrier protein] <=> (2E)-Octadecenoyl-[acp] + H2O (R07764, EC 2.3.1.-, 4.2.1.-). Catalysed by 3-hydroxyacyl-[acyl-carrier-protein] dehydratase: fabZ.
* (2E)-Octadecenoyl-[acp] => Octadecanoyl-[acyl-carrier protein]. (2E)-Octadecenoyl-[acp] + NADH + H+ <=> Octadecanoyl-[acyl-carrier protein] + NAD+ (R07765, EC 1.3.1.9). Catalysed by enoyl-[acyl-carrier protein] reductase I: fabI.

Modules complete in this genome
* beta-Oxidation, acyl-CoA synthesis (M00086)
* Fatty acid biosynthesis, initiation (M00082)
* Fatty acid biosynthesis, elongation (M00083)
